SRR9274595.asm1 (Gibbons-Lab/2021_microbiome_course_data): genome-scale metabolic model of an organism or community that the file does not name
File SRR9274595.asm1.xml.gz in the GitHub repository Gibbons-Lab/2021_microbiome_course_data.
Description: This model was built with CarveMe version 1.5.1

The model has 2219 reactions, 1410 metabolites and 551 genes. Metabolites by compartment: cytosol 961, extracellular space 229, periplasm 220.
The model file names no subsystems; reactions are grouped by the subsystem or pathway that their identifiers have in BiGG, VMH, KEGG or MetaCyc, so a group may be only a fragment of its pathway.

Subsystems (reactions, genes):
- Exchange and demand reactions: 228, 0
- Transport, Inner Membrane: 209, 97
- Transport: 164, 107
- Alternate Carbon Metabolism: 105, 76
- Cofactor and Prosthetic Group Biosynthesis: 104, 71
- Glycerophospholipid metabolism: 94, 9
- Nucleotide Salvage Pathway: 83, 45
- Transport, Outer Membrane Porin: 78, 1
- PHAs Metabolism: 73, 1
- Fatty Acid Metabolism: 66, 12
- Cell Envelope Biosynthesis: 48, 22
- Reactions with no subsystem: 46, 29
- Transport, extracellular: 45, 31
- Inorganic Ion Transport and Metabolism: 45, 39
- Amino Acid Metabolism: 40, 24
- Membrane Lipid Metabolism: 34, 4
- Arginine and proline metabolism: 33, 21
- Purine and Pyrimidine Biosynthesis: 28, 32
- Methionine Metabolism: 28, 22
- Glycolysis / Gluconeogenesis: 23, 25
- Tyrosine, Tryptophan, and Phenylalanine Metabolism: 23, 25
- Valine, leucine, and isoleucine metabolism: 20, 16
- Transport, Outer Membrane: 18, 0
- Cofactor and Prosthetic Group Metabolism: 18, 15
- Amino acids and related molecules: 16, 10
- Threonine and Lysine Metabolism: 16, 19
- Histidine metabolism: 16, 13
- Nucleotide Metabolism: 14, 14
- Pentose phosphate pathway: 14, 12
- Murein Recycling: 13, 8
- Cysteine Metabolism: 13, 13
- Butanoate metabolism: 13, 8
- Citric Acid Cycle: 13, 16
- Oxidative Phosphorylation: 13, 18
- Starch and sucrose metabolism: 13, 12
- Folate Metabolism: 13, 13
- Pyruvate metabolism: 12, 16
- Purine metabolism: 12, 10
- ATP-driven transport: 12, 14
- Alternate Carbon and Nitrogen source, Amines and Polyamines Metabolism: 11, 2
- Glycine and Serine Metabolism: 10, 16
- Xenobiotic tolerance: 10, 1
- Carbohydrates and related molecules: 9, 5
- Glycine, serine and threonine metabolism: 8, 8
- Polyprenyl Metabolism: 8, 3
- Metabolite Repair: 8, 1
- Nucleotides and nucleic acids: 8, 3
- Fructose and mannose metabolism: 7, 8
- Alanine and Aspartate Metabolism: 7, 12
- Secondary transporters: 7, 4
- Fatty acid activation: 7, 6
- Lipid Metabolism: 7, 3
- Glutamate metabolism: 7, 12
- Pentose and glucuronate interconversions: 6, 3
- Nitrogen metabolism: 6, 3
- Valine, leucine and isoleucine degradation: 6, 4
- Iron uptake and metabolism: 6, 2
- Transport, ABC system: 5, 9
- Transport of unknown mechanism: 5, 0
- Redox Metabolism: 5, 6
- Aromatic Compound degradation: 5, 2
- Pyrimidine metabolism: 5, 3
- Folate biosynthesis: 5, 3
- Murein Biosynthesis: 5, 4
- Lysine biosynthesis: 4, 3
- Thiamine metabolism: 4, 2
- Methylglyoxal Metabolism: 4, 8
- Transport, solvent extrusion: 4, 2
- Glyoxylate and dicarboxylate metabolism: 4, 4
- Glyoxylate Metabolism: 4, 3
- Sterol Biosynthesis: 4, 1
- Fatty acid synthesis: 4, 1
- Xylan Metabolism: 4, 2
- Anaplerotic Reactions: 4, 5
- Central Metabolism: 3, 3
- Alanine, aspartate and glutamate metabolism: 3, 2
- Lysine metabolism: 3, 4
- Amino acid metabolism: Valine, Leucine and Isoleucine biosynthesis: 3, 3
- Riboflavin metabolism: 3, 2
- Nucleotides: 3, 1
- Purine metabolism (De novo): 3, 4
- Tryptophan metabolism: 3, 5
- Nicotinate and nicotinamide metabolism: 3, 2
- Fatty Acid Degradation: 3, 7
- Phosphate and sulfur: 3, 0
- PEP-dependent transporter: 3, 2
- Galactose metabolism: 3, 2
- Carbohydrate Metabolism: 3, 1
- Vitamins and Cofactor Biosynthesis: 3, 1
- Vitamin B6 metabolism: 3, 1
- Cell Wall/Membrane/Envelope Metabolism: 3, 2
- Ubiquinone and other terpenoid-quinone biosynthesis: 2, 0
- Selenoamino acid metabolism: 2, 2
- Stickland Reaction: 2, 2
- Glycerolipid metabolism: 2, 7
- Lysine degradation: 2, 0
- Other Amino Acid Metabolism: 2, 3
- One carbon pool by folate: 2, 1
- Alternate Carbon, Ascorbate and Aldarate Metabolism: 2, 1
- NAD Metabolism: 2, 2
- Cholesterol metabolism: 2, 2
- Energy Production and Conversion: 2, 1
- Glucan Metabolism: 2, 2
- Lipids: 2, 1
- Mannan Metabolism: 2, 0
- Terpenoid backbone biosynthesis: 2, 1
- Inositol phosphate metabolism: 2, 1
- Propanoate metabolism: 2, 2
- Mannitol Metabolism: 2, 1
- Sulfur metabolism: 2, 0
- Channel-type facilitator: 2, 2
- Biomass and maintenance functions: 2, 1
- TCA cycle: 2, 3
- Gluconeogenesis: 2, 1
- Phosphonate and phosphate metabolism: 2, 1
- Inorganic polyphosphates metabolism: 2, 1
- Aminosugar metabolism: 2, 2
- 1 2 Propanediol Catabolism: 1, 0
- Pantothenate and CoA biosynthesis: 1, 0
- Aromatic Compounds Degradation, B Ketoadipate pathway: 1, 0
- Benzoate degradation: 1, 0
- Urea cycle and metabolism of amino groups: 1, 1
- Aromatic Acid Breakdown: 1, 1
- Aminosugars metabolism: 1, 1
- Alternate Carbon, Butanediol Metabolism: 1, 1
- Pyruvate Met: 1, 1
- aminophosphonate metabolism: 1, 0
- Coenzymes and prosthetic groups: 1, 1
- Amino acid metabolism: Cysteine and Methionine metabolism: 1, 1
- IMP Biosynthesis: 1, 2
- Phenylalanine, tyrosine and tryptophan biosynthesis: 1, 2
- beta-Alanine metabolism: 1, 1
- Cofactor and Prosthetic Group Biosynthesis, Pantothenate and CoA Biosynthesis: 1, 1
- Cell Envelope Biosynthesis, Cellulose Metabolism: 1, 1
- Other function: 1, 1
- Carbon metabolism: 1, 0
- Alternate Carbon and Nitrogen source, Ectoine Metabolism: 1, 1
- Alternate Carbon and Nitrogen source, D Amino acids Metabolism: 1, 0
- Pyrimidine catabolism: 1, 2
- Methionine Salvage: 1, 0
- Membrane bioenergetics: 1, 0
- Glutathione metabolism: 1, 1
- Hydrogen production: 1, 0
- Phenylacetyl-CoA pathway: 1, 1
- Sulfite metabolism: 1, 0
- Citrate cycle (TCA cycle): 1, 1
- Fatty acid elongation: 1, 1
- L-alpha-aminoadipic acid (L-AAA) biosynthesis: 1, 0
- Laminarine Metabolism: 1, 2
- Other: 1, 0
- NO3 transport: 1, 0
- Nitrite metabolism: 1, 1
- ORN transport: 1, 1
- Phenylalanine metabolism: 1, 0
- Aromatic Compounds Degradation, Phenylacetyl CoA Catabolom: 1, 0
- Pyruvate metabolism/TCA Reactions: 1, 1
- Calvin cycle/Pentose phosphate pathway: 1, 1
- CoA Biosynthesis: 1, 0
- Translation: 1, 2
- Raffinose Metabolism: 1, 1
- Alternate Carbon source: 1, 1
- Oxidoreduction of electron transfer metabolites: 1, 1
- Thiamin Biosynthesis: 1, 1
- Peptidoglycan Metabolism: 1, 1

Biomass reaction Biomass reaction: 0.000223 10-Formyltetrahydrofolate + 0.513689 L-Alanine + 0.000223 S-Adenosyl-L-methionine + 0.295792 L-Arginine + 0.241055 L-Asparagine + 0.241055 L-Aspartate + 54.1248 ATP + 0.005205 Calcium + 0.005205 Chloride + 0.000576 Coenzyme A + 0.0001 Co2+ + 0.133508 CTP + 0.000709 Copper + 0.09158 L-Cysteine + 0.026166 DATP + 0.027017 DCTP + 0.027017 DGTP + 0.026166 DTTP + 0.000223 Flavin adenine dinucleotide oxidized + 0.006715 Fe2+ + 0.007808 Iron (Fe3+) + 0.26316 L-Glutamine + 0.26316 L-Glutamate + 0.612638 Glycine + 0.215096 GTP + 48.6015 H2O + 0.094738 L-Histidine + 0.290529 L-Isoleucine + 0.195193 Potassium + 0.450531 L-Leucine + 0.343161 L-Lysine + 0.153686 L-Methionine + 0.008675 Magnesium + 0.000223 5,10-Methylenetetrahydrofolate + 0.000691 Manganese + 0.0001 Menaquinol 8 + 0.001831 Nicotinamide adenine dinucleotide + 0.000447 Nicotinamide adenine dinucleotide phosphate + 0.185265 L-Phenylalanine + 0.221055 L-Proline + 0.000223 Pyridoxal 5'-phosphate + 0.000223 Riboflavin C17H20N4O6 + 0.215792 L-Serine + 0.004338 Sulfate + 0.000223 5,6,7,8-Tetrahydrofolate + 0.000223 Thiamine diphosphate + 0.253687 L-Threonine + 0.056843 L-Tryptophan + 0.137896 L-Tyrosine + 0.1 Undecaprenyl-diphospho-N-acetylmuramoyl-(N-acetylglucosamine)-L-ala-D-glu-meso-2,6-diaminopimeloyl-D-ala-D-ala + 0.144104 UTP + 0.423162 L-Valine + 0.000341 Zinc => 53.95 ADP + 53.95 H+ + 53.9457 Phosphate + 0.773903 Diphosphate